Path2Models BMID000000141661: Fatty acid elongation
Organism: Yersinia pseudotuberculosis serotype I (strain IP32953)
25 reactions and 10 genes.
The model assigns no subsystems; reactions are grouped by the KEGG pathway of their KEGG reaction, so a group may be only a fragment of its pathway. Arrows are two-way because the pipeline did not curate directions.

reaction | equation | compartment | EC | gene rule | PMID
MNXR343_i: butanoyl-CoA:acetyl-CoA C-butanoyltransferase | CoA + 3-oxohexanoyl-CoA ⇌ acetyl-CoA(4-) + butanoyl-CoA | intracellular | 2.3.1.155, 2.3.1.16, 2.3.1.9 | YPTB0266 or YPTB2637 | -
MNXR344_i: Hexanoyl-CoA:acetyl-CoA C-acyltransferase | CoA + 3-oxooctanoyl-CoA ⇌ acetyl-CoA(4-) + hexanoyl-CoA | intracellular | 2.3.1.155, 2.3.1.16, 2.3.1.9 | YPTB0266 or YPTB2637 | -
MNXR345_i: Octanoyl-CoA:acetyl-CoA C-acyltransferase | CoA + 3-oxodecanoyl-CoA ⇌ acetyl-CoA(4-) + octanoyl-CoA(4-) | intracellular | 2.3.1.155, 2.3.1.16, 2.3.1.9 | YPTB0266 or YPTB2637 | -
MNXR346_i: Decanoyl-CoA:acetyl-CoA C-acyltransferase | CoA + 3-oxolauroyl-CoA ⇌ acetyl-CoA(4-) + decanoyl-CoA | intracellular | 2.3.1.155, 2.3.1.16, 2.3.1.9 | YPTB0266 or YPTB2637 | -
MNXR347_i: Lauroyl-CoA:acetyl-CoA C-acyltransferase | CoA + 3-oxotetradecanoyl-CoA ⇌ acetyl-CoA(4-) + lauroyl-CoA(4-) | intracellular | 2.3.1.155, 2.3.1.16, 2.3.1.9 | YPTB0266 or YPTB2637 | -
MNXR348_i: myristoyl-CoA:acetylCoA C-myristoyltransferase | CoA + 3-oxopalmitoyl-CoA(4-) ⇌ acetyl-CoA(4-) + myristoyl-CoA(4-) | intracellular | 2.3.1.155, 2.3.1.16, 2.3.1.9 | YPTB0266 or YPTB2637 | -
MNXR15513_i: trans-Tetradec-2-enoyl-CoA reductase | H(+) + NADPH + trans-tetradec-2-enoyl-CoA ⇌ myristoyl-CoA(4-) + NADP(+) | intracellular | 1.3.1.38, 1.3.1.8 | YPTB0883 | -
MNXR14765_i: hexadecanoyl-CoA:NADP+ trans-2-oxidoreductase | H(+) + (E)-hexadec-2-enoyl-CoA + NADPH ⇌ NADP(+) + palmitoyl-CoA | intracellular | 1.3.1.38, 1.3.1.8 | YPTB0883 | -
MNXR15466_i: trans-Dodec-2-enoyl-CoA reductase | H(+) + NADPH + trans-dodec-2-enoyl-CoA(4-) ⇌ lauroyl-CoA(4-) + NADP(+) | intracellular | 1.3.1.38, 1.3.1.8 | YPTB0883 | -
MNXR15771_i: trans-Dec-2-enoyl-CoA reductase | H(+) + trans-dec-2-enoyl-CoA + NADPH ⇌ decanoyl-CoA + NADP(+) | intracellular | 1.3.1.38, 1.3.1.8 | YPTB0883 | -
MNXR11079_i: trans-Oct-2-enoyl-CoA reductase | H(+) + NADPH + trans-oct-2-enoyl-CoA ⇌ octanoyl-CoA(4-) + NADP(+) | intracellular | 1.3.1.38, 1.3.1.8 | YPTB0883 | -
MNXR11078_i: trans-Hex-2-enoyl-CoA reductase | H(+) + NADPH + trans-hex-2-enoyl-CoA ⇌ NADP(+) + hexanoyl-CoA | intracellular | 1.3.1.38, 1.3.1.8 | YPTB0883 | -
MNXR1988_i: Palmitoyl-CoA hydrolase | H2O + palmitoyl-CoA ⇌ H(+) + palmitate + CoA | intracellular | 3.1.2.2, 3.1.2.22 | YPTB2118 or YPTB0975 or YPTB1028 or YPTB0674 or YPTB2057 | -
MNXR2901_i: (S)-hydroxyhexanoyl-CoA:NAD+ oxidoreductase | H(+) + NADH(2-) + 3-oxohexanoyl-CoA ⇌ (S)-3-hydroxyhexanoyl-CoA + NAD(+) | intracellular | 1.1.1.211, 1.1.1.35 | YPTB0267 or YPTB2636 | -
MNXR1866_i: (S)-Hydroxyhexanoyl-CoA hydro-lyase | H2O + trans-hex-2-enoyl-CoA ⇌ (S)-3-hydroxyhexanoyl-CoA | intracellular | 4.2.1.-, 4.2.1.17, 4.2.1.74 | YPTB0267 or YPTB2636 | -
MNXR2902_i: (S)-hydroxyoctanoyl-CoA:NAD+ oxidoreductase | H(+) + NADH(2-) + 3-oxooctanoyl-CoA ⇌ (S)-3-hydroxyoctanoyl-CoA + NAD(+) | intracellular | 1.1.1.211, 1.1.1.35 | YPTB0267 or YPTB2636 | -
MNXR1867_i: (S)-Hydroxyoctanoyl-CoA hydro-lyase | H2O + trans-oct-2-enoyl-CoA ⇌ (S)-3-hydroxyoctanoyl-CoA | intracellular | 4.2.1.17, 4.2.1.74 | YPTB0267 or YPTB2636 | -
MNXR2903_i: (S)-hydroxydecanoyl-CoA:NAD+ oxidoreductase | H(+) + NADH(2-) + 3-oxodecanoyl-CoA ⇌ (S)-3-hydroxydecanoyl-CoA + NAD(+) | intracellular | 1.1.1.211, 1.1.1.35 | YPTB0267 or YPTB2636 | -
MNXR1868_i: (S)-Hydroxydecanoyl-CoA hydro-lyase | H2O + trans-dec-2-enoyl-CoA ⇌ (S)-3-hydroxydecanoyl-CoA | intracellular | 4.2.1.17, 4.2.1.74 | YPTB0267 or YPTB2636 | -
MNXR2904_i: (S)-3-hydroxydodecanoyl-CoA:NAD+ oxidoreductase | H(+) + NADH(2-) + 3-oxolauroyl-CoA ⇌ (S)-3-hydroxylauroyl-CoA + NAD(+) | intracellular | 1.1.1.211, 1.1.1.35 | YPTB0267 or YPTB2636 | -
MNXR1869_i: (S)-3-Hydroxydodecanoyl-CoA hydro-lyase | H2O + trans-dodec-2-enoyl-CoA(4-) ⇌ (S)-3-hydroxylauroyl-CoA | intracellular | 4.2.1.17, 4.2.1.74 | YPTB0267 or YPTB2636 | -
MNXR2905_i: (S)-3-Hydroxytetradecanoyl-CoA:NAD+ oxidoreductase | H(+) + NADH(2-) + 3-oxotetradecanoyl-CoA ⇌ (S)-3-hydroxytetradecanoyl-CoA + NAD(+) | intracellular | 1.1.1.211, 1.1.1.35 | YPTB0267 or YPTB2636 | -
MNXR1870_i: (S)-3-Hydroxytetradecanoyl-CoA hydro-lyase | H2O + trans-tetradec-2-enoyl-CoA ⇌ (S)-3-hydroxytetradecanoyl-CoA | intracellular | 4.2.1.17, 4.2.1.74 | YPTB0267 or YPTB2636 | -
MNXR2906_i: (S)-3-Hydroxyhexadecanoyl-CoA:NAD+ oxidoreductase | H(+) + NADH(2-) + 3-oxopalmitoyl-CoA(4-) ⇌ NAD(+) + (S)-3-hydroxypalmitoyl-CoA | intracellular | 1.1.1.211, 1.1.1.35 | YPTB0267 or YPTB2636 | -
MNXR1871_i: (S)-3-Hydroxyhexadecanoyl-CoA hydro-lyase | H2O + (E)-hexadec-2-enoyl-CoA ⇌ (S)-3-hydroxypalmitoyl-CoA | intracellular | 4.2.1.17, 4.2.1.74 | YPTB0267 or YPTB2636 | -

Genes: YPTB0266, YPTB2637, YPTB0267, YPTB2636, YPTB2118, YPTB0975, YPTB1028, YPTB0674, YPTB2057, YPTB0883